712411.0 (lanl/friendlyNets): Valine, leucine and isoleucine degradation
Organism: Olsenella sp. oral taxon 807
5 reactions and 3 genes.
The model file names no subsystems; reactions are grouped by the subsystem or pathway that their identifiers have in BiGG, VMH, KEGG or MetaCyc, so a group may be only a fragment of its pathway.

- 2-methyl-3-hydroxy-butyryl-CoA + NAD ⇌ 2-Methylacetoacetyl-CoA + NADH + H+ in the cytosol. (2S,3S)-3-hydroxy-2-methylbutanoyl-CoA:NAD+ oxidoreductase (EC 1.1.1.178, 1.1.1.35), encoded by WP_050342493.1.
- Acetyl-CoA + Propionyl-CoA ⇌ CoA + 2-Methylacetoacetyl-CoA in the cytosol. acetyl-CoA:propanoyl-CoA 2-C-acetyltransferase (EC 2.3.1.16, 2.3.1.9), encoded by WP_050344714.1.
- L-Isoleucine + 2-Oxoglutarate ⇌ 3MOP + L-Glutamate in the cytosol. L-Isoleucine:2-oxoglutarate aminotransferase (EC 2.6.1.42), encoded by WP_050341292.1.
- L-Valine + 2-Oxoglutarate ⇌ L-Glutamate + 3-Methyl-2-oxobutanoate in the cytosol. L-Valine:2-oxoglutarate aminotransferase (EC 2.6.1.42, 2.6.1.6), encoded by WP_050341292.1.
- 2-Oxoglutarate + L-Leucine ⇌ 4MOP + L-Glutamate in the cytosol. L-Leucine:2-oxoglutarate aminotransferase (EC 2.6.1.42, 2.6.1.6, 2.6.1.67), encoded by WP_050341292.1.

Genes: WP_050342493.1, WP_050341292.1, WP_050344714.1